Reactions with no subsystem in an organism or community that the file does not name
Subsystem of E. coli iJR904 (bioasp/meneco-pp), a genome-scale metabolic model of an organism or community that the file does not name. It holds 14 reactions.

1. ALDD19x
   H2O + Nicotinamide adenine dinucleotide + Phenylacetaldehyde → 2 H+ + Phenylacetic acid + Nicotinamide adenine dinucleotide - reduced  (cytosol)

2. DsbC:glutathione thiotransferase
   Protein disulfide isomerase II (oxidized) + 2 Reduced glutathione → Oxidized glutathione + Protein disulfide isomerase II (reduced)  (periplasm)

3. DsbD reductase
   Fused thiol:disulfide interchange protein (oxidized) + Reduced thioredoxin → Fused thiol:disulfide interchange protein (reduced) + Oxidized thioredoxin  (cytosol)

4. DsbG:glutathione thiotransferase
   Periplasmic disulfide isomerase/thiol-disulphide oxidase (oxidized) + 2 Reduced glutathione → Oxidized glutathione + Periplasmic disulfide isomerase/thiol-disulphide oxidase (reduced)  (periplasm)

5. Flavodoxin reductase (NADPH), EC 1.19.1.1, 1.19.1.
   Flavodoxin (oxidized) - obsolete + H+ + Nicotinamide adenine dinucleotide phosphate - reduced → Nicotinamide adenine dinucleotide phosphate + Flavodoxin (reduced) - obsolete  (cytosol)

6. Glutaredoxin reductase, EC 1.8.4.2
   Glutaredoxin (oxidized) + 2 Reduced glutathione → Glutaredoxin (reduced) + Oxidized glutathione  (cytosol)

7. KAT2
   3-Oxohexanoyl-CoA + Coenzyme A → Butanoyl-CoA + Acetyl-CoA  (cytosol)

8. KAT4
   3-Oxodecanoyl-CoA + Coenzyme A → Octanoyl-CoA (n-C8:0CoA) + Acetyl-CoA  (cytosol)

9. KAT6
   3-Oxotetradecanoyl-CoA + Coenzyme A → Dodecanoyl-CoA (n-C12:0CoA) + Acetyl-CoA  (cytosol)

10. KAT8
   3oodcoa + Coenzyme A → Palmitoyl-CoA (n-C16:0CoA) + Acetyl-CoA  (cytosol)

11. ODECOAI
   Octadecenoyl-CoA (n-C18:1CoA) → Trans-Octadec-2-enoyl-CoA  (cytosol)

12. Superoxide dismutase, EC 1.15.1.1
   2 H+ + 2 Superoxide anion → Hydrogen peroxide + O2  (periplasm)

13. TDECOAI
   Tetradecenoyl-CoA (n-C14:1CoA) → Trans-Tetradec-2-enoyl-CoA  (cytosol)

14. VPAMT
   3-Methyl-2-oxobutanoate + ala-L → Pyruvate + val-L  (cytosol)